Path2Models BMID000000141335: genome-scale metabolic model of Lactobacillus reuteri (strain JCM 1112)
Generated automatically from KEGG and MetaCyc with the SuBliMinaL Toolbox for the Path2Models project (PMID 24180668). The file also holds 1387 placeholder transport steps without genes, one for each metabolite, which are not listed.

The model has 1311 reactions, 2714 metabolites and 948 genes. Metabolites by compartment: intracellular 1341, extracellular 1340, biomass 33.
The model assigns no subsystems; reactions are grouped by the KEGG pathway of their KEGG reaction, so a group may be only a fragment of its pathway. Arrows are two-way because the pipeline did not curate directions.

Subsystems (reactions, genes):
- Reactions with no subsystem: 522, 348
- Purine metabolism: 89, 105
- Pyrimidine metabolism: 75, 82
- Fatty acid biosynthesis: 47, 12
- Porphyrin and chlorophyll metabolism: 44, 45
- Glycolysis / Gluconeogenesis: 35, 59
- Pyruvate metabolism: 30, 46
- Cysteine and methionine metabolism: 30, 30
- One carbon pool by folate: 26, 20
- Aminoacyl-tRNA biosynthesis: 25, 51
- Nicotinate and nicotinamide metabolism: 25, 18
- Butanoate metabolism: 23, 20
- Alanine, aspartate and glutamate metabolism: 23, 45
- Folate biosynthesis: 23, 14
- Arginine and proline metabolism: 22, 34
- Pentose phosphate pathway: 21, 34
- Amino sugar and nucleotide sugar metabolism: 21, 36
- Galactose metabolism: 21, 18
- Methane metabolism: 19, 36
- Glycine, serine and threonine metabolism: 18, 32
- Carbon fixation pathways in prokaryotes: 18, 28
- Citrate cycle (TCA cycle): 17, 12
- Pantothenate and CoA biosynthesis: 17, 18
- Carbon fixation in photosynthetic organisms: 16, 24
- Glyoxylate and dicarboxylate metabolism: 16, 14
- Ubiquinone and other terpenoid-quinone biosynthesis: 16, 7
- Terpenoid backbone biosynthesis: 15, 20
- Lysine biosynthesis: 15, 27
- Glycerophospholipid metabolism: 15, 18
- Glycerolipid metabolism: 14, 19
- Peptidoglycan biosynthesis: 14, 22
- Starch and sucrose metabolism: 13, 18
- Valine, leucine and isoleucine biosynthesis: 12, 4
- Thiamine metabolism: 12, 15
- Nitrogen metabolism: 11, 19
- Valine, leucine and isoleucine degradation: 10, 6
- Propanoate metabolism: 10, 28
- Riboflavin metabolism: 10, 10
- Biotin metabolism: 10, 6
- Tyrosine metabolism: 9, 19
- Xylene degradation: 8, 5
- Streptomycin biosynthesis: 8, 9
- Fructose and mannose metabolism: 7, 13
- Glutathione metabolism: 7, 10
- Biosynthesis of unsaturated fatty acids: 7, 5
- Benzoate degradation: 6, 7
- Tryptophan metabolism: 6, 5
- D-Glutamine and D-glutamate metabolism: 6, 18
- Selenocompound metabolism: 6, 8
- Steroid degradation: 6, 1
- Inositol phosphate metabolism: 5, 8
- Pentose and glucuronate interconversions: 4, 7
- Fatty acid degradation: 4, 12
- Sulfur metabolism: 4, 6
- Phenylalanine metabolism: 4, 12
- Polyketide sugar unit biosynthesis: 4, 5
- beta-Alanine metabolism: 4, 4
- alpha-Linolenic acid metabolism: 4, 2
- Synthesis and degradation of ketone bodies: 3, 2
- Cyanoamino acid metabolism: 3, 8
- D-Alanine metabolism: 3, 7
- Sphingolipid metabolism: 3, 3
- Polycyclic aromatic hydrocarbon degradation: 3, 2
- Aminobenzoate degradation: 3, 3
- Retinol metabolism: 3, 4
- Glucosinolate biosynthesis: 3, 0
- Biosynthesis of siderophore group nonribosomal peptides: 3, 1
- Fatty acid elongation: 2, 1
- Lysine degradation: 2, 2
- C5-Branched dibasic acid metabolism: 2, 4
- Histidine metabolism: 2, 4
- Caprolactam degradation: 2, 3
- Dioxin degradation: 2, 3
- Taurine and hypotaurine metabolism: 2, 6
- Chloroalkane and chloroalkene degradation: 2, 4
- Naphthalene degradation: 2, 4
- Lipoic acid metabolism: 2, 2
- Primary bile acid biosynthesis: 2, 1
- Phenylalanine, tyrosine and tryptophan biosynthesis: 2, 2
- Ascorbate and aldarate metabolism: 1, 2
- Butirosin and neomycin biosynthesis: 1, 1
- Biosynthesis of vancomycin group antibiotics: 1, 2
- Tetracycline biosynthesis: 1, 4
- Aflatoxin biosynthesis: 1, 4
- Toluene degradation: 1, 1
- Zeatin biosynthesis: 1, 1
- Phosphonate and phosphinate metabolism: 1, 2
- Ethylbenzene degradation: 1, 1
- Vitamin B6 metabolism: 1, 1
- Tropane, piperidine and pyridine alkaloid biosynthesis: 1, 2
- Novobiocin biosynthesis: 1, 0
- Isoquinoline alkaloid biosynthesis: 1, 0
- Styrene degradation: 1, 1

Biomass reaction BIOMASS_REACTION: glycine + L-tyrosine zwitterion + L-aspartate(1-) + L-lysinium(1+) + L-threonine zwitterion + L-isoleucine zwitterion + L-leucine zwitterion + L-valine zwitterion + L-argininium(1+) + L-asparagine zwitterion + glutamate(1-) + L-glutamine zwitterion + L-proline + L-histidine zwitterion + L-alanine zwitterion + L-serine + L-cysteine zwitterion + L-methionine zwitterion + L-phenylalanine + L-tryptophan zwitterion + AMP + GMP(3-) + CMP + UMP(2-) + dAMP + dGMP(2-) + dCMP(2-) + dTMP + glycogen + ATP => ADP + phosphate + biomass